methylerythritol phosphate pathway I in an organism or community that the file does not name
Subsystem of output_orthofinder_from_ec042 (PaulineGHG/aucomana), a genome-scale metabolic model of an organism or community that the file does not name. It holds 8 reactions and 7 genes.

1. 2-C-methyl-D-erythritol 4-phosphate cytidylyltransferase
   H+ + 2-C-methyl-D-erythritol 4-phosphate + CTP => 4-(cytidine 5'-diphospho)-2-C-methyl-D-erythritol + diphosphate  (cytosol)
   Genes: UTI89_C3118

2. 4-diphosphocytidyl-2-C-methyl-D-erythritol kinase
   4-(cytidine 5'-diphospho)-2-C-methyl-D-erythritol + ATP => H+ + 2-phospho-4-(cytidine 5'-diphospho)-2-C-methyl-D-erythritol + ADP  (cytosol)
   Genes: UTI89_C1402

3. 2C-methyl-D-erythritol 2,4-cyclodiphosphate synthase
   2-phospho-4-(cytidine 5'-diphospho)-2-C-methyl-D-erythritol => 2-C-methyl-D-erythritol-2,4-cyclodiphosphate + CMP  (cytosol)
   Genes: UTI89_C3117

4. 1-deoxy-D-xylulose 5-phosphate reductoisomerase
   2-C-methyl-D-erythritol 4-phosphate + NADP+ <=> 1-deoxy-D-xylulose 5-phosphate + NADPH + H+  (cytosol)
   Genes: UTI89_C0188

5. 1-deoxyxylulose-5-phosphate synthase
   H+ + pyruvate + D-glyceraldehyde 3-phosphate => 1-deoxy-D-xylulose 5-phosphate + CO2  (cytosol)
   Genes: UTI89_C0443

6. 4-hydroxy-3-methylbut-2-enyl diphosphate reductase
   (E)-4-hydroxy-3-methylbut-2-en-1-yl diphosphate + 2 a reduced ferredoxin [iron-sulfur] cluster + 2 H+ => isopentenyl diphosphate + 2 an oxidized ferredoxin [iron-sulfur] cluster + H2O  (cytosol)
   Genes: UTI89_C0031

7. isopentenyl-diphosphate delta-isomerase
   isopentenyl diphosphate <=> prenyl diphosphate  (cytosol)
   Genes: (UTI89_C3274) or (UTI89_C3274)

8. 4-hydroxy-3-methylbut-2-enyl diphosphate reductase
   (E)-4-hydroxy-3-methylbut-2-en-1-yl diphosphate + 2 a reduced ferredoxin [iron-sulfur] cluster + 2 H+ => prenyl diphosphate + 2 an oxidized ferredoxin [iron-sulfur] cluster + H2O  (cytosol)
   Genes: UTI89_C0031

Genes: UTI89_C1402, UTI89_C3118, UTI89_C0188, UTI89_C0443, UTI89_C3274, UTI89_C0031, UTI89_C3117